Cyanoamino acid metabolism in Saccharomyces cerevisiae (strain ATCC 204508 / S288c)
Subsystem of Path2Models BMID000000141353, a genome-scale metabolic model of Saccharomyces cerevisiae (strain ATCC 204508 / S288c). It holds 5 reactions and 18 genes.
The model assigns no subsystems; reactions are grouped by the KEGG pathway of their KEGG reaction, so a group may be only a fragment of its pathway. Arrows are two-way because the pipeline did not curate directions.

1. 5,10-Methylenetetrahydrofolate:glycine hydroxymethyltransferase (MNXR2619_i), EC 2.1.2.1
   (6R)-5,10-methylenetetrahydrofolate + H2O + glycine <=> L-serine + (6S)-5,6,7,8-tetrahydrofolate  (intracellular)
   Genes: SHM1 [YBR263W] or SHM2 [YLR058C] or GCV1 [YDR019C] or MetaCyc_YLR058C_MONOMER or MetaCyc_YBR263W_MONOMER

2. (5-Glutamyl)-peptide:amino-acid 5-glutamyltransferase (MNXR41383_i), EC 2.3.2.2
   H2O + gamma-Glutamyl-beta-cyanoalanine <=> H(+) + 3-cyano-L-alaninate + L-glutamate  (intracellular)
   Genes: ECM38 [YLR299W]

3. gamma-Glutamyl-beta-aminopropiononitrile amidohydrolase (MNXR59575_i), EC 2.3.2.2
   H2O + gamma-glutamyl-beta-aminopropiononitrile <=> β-aminopropionitrile + L-glutamate  (intracellular)
   Genes: ECM38 [YLR299W]

4. L-Asparagine amidohydrolase (MNXR842_i), EC 3.5.1.1, 3.5.1.38, 3.5.5.4
   NH4(+) + L-aspartate(1-) <=> L-asparagine zwitterion + H2O  (intracellular)
   Genes: ASP1 [YDR321W] or ASP3-1 [YLR155C] or ASP3-2 [YLR157C] or ASP3-3 [YLR158C] or ASP3-4 [YLR160C] or ASN2 [YGR124W] or ASN1 [YPR145W] or MetaCyc_YLR160C_MONOMER or MetaCyc_YLR158C_MONOMER or MetaCyc_YLR157C_MONOMER or MetaCyc_YLR155C_MONOMER or MetaCyc_YDR321W_MONOMER

5. L-aspartate:ammonia ligase (AMP-forming) (MNXR844_i), EC 6.3.1.1, 6.3.5.4
   H(+) + diphosphate(3-) + AMP + L-asparagine zwitterion <=> NH4(+) + ATP + L-aspartate(1-)  (intracellular)
   Genes: ASP1 [YDR321W] or ASN2 [YGR124W] or ASP3-1 [YLR155C] or ASP3-2 [YLR157C] or ASP3-3 [YLR158C] or ASP3-4 [YLR160C] or ASN1 [YPR145W]